Path2Models BMID000000141269: Butirosin and neomycin biosynthesis
Organism: Polymorphum gilvum (strain LMG 25793 / CGMCC 1.9160 / SL003B-26A1)
3 reactions and 8 genes.
The model assigns no subsystems; reactions are grouped by the KEGG pathway of their KEGG reaction, so a group may be only a fragment of its pathway. Arrows are two-way because the pipeline did not curate directions.

reaction | equation | compartment | EC | gene rule | PMID
MNXR2720_i: ATP:D-glucose 6-phosphotransferase | H(+) + beta-D-glucose 6-phosphate(2-) + ADP <=> ATP + D-glucopyranose | intracellular | 2.7.1.1, 2.7.1.2 | SL003B_3698 | -
MNXR55424_i: FMNH2:NADP+ oxidoreductase | 2 H(+) + flavin mononucleotide + NADPH <=> FMNH2 + NADP(+) | intracellular | 1.5.1.-, 1.5.1.29, 1.5.1.38, 1.5.1.39 | SL003B_1415 or MetaCyc_GJ0L_1328_MONOMER or MetaCyc_GJ0L_1350_MONOMER or MetaCyc_GJ0L_1436_MONOMER or MetaCyc_GJ0L_4372_MONOMER | -
MNXR55427_i: FMNH2:NAD+ oxidoreductase | 2 H(+) + NADH(2-) + flavin mononucleotide <=> FMNH2 + NAD(+) | intracellular | 1.5.1.-, 1.5.1.29, 1.5.1.39, 1.5.1.41, 1.5.1.42 | SL003B_1415 or MetaCyc_GJ0L_1671_MONOMER or MetaCyc_GJ0L_3121_MONOMER | -

Genes: SL003B_3698, SL003B_1415, MetaCyc_GJ0L_1328_MONOMER, MetaCyc_GJ0L_1350_MONOMER, MetaCyc_GJ0L_1436_MONOMER, MetaCyc_GJ0L_4372_MONOMER, MetaCyc_GJ0L_1671_MONOMER, MetaCyc_GJ0L_3121_MONOMER